Hexuronide and Hexuronate Degradation (SMP0437906)

Organism: Fusobacterium gonidiaformans 3-1-5R
Category: Metabolite Pathway / Metabolic
Propagated by homology from SMP0000854

Summary
Beta-D-glucuronosides, D-glucuronate and D-fructuronate can be used as a source of carbon for E.coli. They are imported into E.coli's periplasmic space by membrane-associated protein (UidC/gusC), and are further imported into cytoplasm by hydrogen symporter. Beta-glucuronides undergoes hydrolysis by beta-D-glucuronidase to form D-glucuronate. D-glucuronate is isomerized by D-glucuronate isomerase to form D-fructuronate. D-fructuronate is further reduced to D-mannonate by D-mannonate oxidoreductase. D-mannonate dehydratase dehydrated to yield 2-dehydro-3-deoxy-D-gluconate. At this point, a common enzyme, 2-keto-3-deoxygluconokinase, phosphorylates 2-dehydro-3-deoxy-D-gluconate to yield 2-dehydro-3-deoxy-D-gluconate-6-phosphate. This product is then process by KHG/KDPG aldolase which in turn produces D-Glyceraldehyde 3-phosphate and Pyruvic Acid which then go into their respective sub pathways: glycolysis and pyruvate dehydrogenase. The pathway can also start from 3 other points: a hydrogen ion symporter (gluconate/fructuronate transporter GntP) of D-fructuronate, a hydrogen ion symporter (Hexuronate transporter) of aldehydo-D-galacturonate that spontaneously turns into D-tagaturonate. This compound can also be obtained by the reaction of aldehydo-L-galactonate with a NAD dependent l-galactonate oxidoreductase resulting in the release of NADH, hydrogen ion. Tagaturonate then undergoes an NADH-dependent reduction to D-altronate through an altronate oxidoreductase. D-altronate undergoes dehydration to yield 2-dehydro-3-deoxy-D-gluconate, the third and last point where the reaction can start from a hydrogen symporter of a 2-dehydro-3-deoy-D-gluconate.